Alanine, aspartate and glutamate metabolism in Gardnerella vaginalis
Subsystem of 2702.425 (emmamglass/bacterialvaginosis_interactions), a genome-scale metabolic model of Gardnerella vaginalis. It holds 10 reactions and 14 genes.
The model file names no subsystems; reactions are grouped by the subsystem or pathway that their identifiers have in BiGG, VMH, KEGG or MetaCyc, so a group may be only a fragment of its pathway.
Identifiers like frc:KX01_641 are KEGG genes, often of other species, which seem to stand in for this genome's matching genes.

1. ASNN (rxn30618_c), EC 3.5.1.1, 3.5.1.38
   L-Asparagine + H2O → NH3 + L-Aspartate  (cytosol)
   Genes: frc:KX01_641

2. ARGSS (rxn27717_c), EC 6.3.4.5
   L-Aspartate + Citrulline + ATP → L-Argininosuccinate + PPi + AMP + 2 H+  (cytosol)
   Genes: gvg:HMPREF0421_20588

3. 2-(Nomega-L-arginino)succinate arginine-lyase (fumarate-forming) (rxn27716_c), EC 4.3.2.1
   L-Argininosuccinate ⇌ L-Arginine + Fumarate  (cytosol)
   Genes: gvh:HMPREF9231_0962

4. 2-oxoglutarate-glutamate aminotransferase (rxn30355_c), EC 2.6.1.1
   2-Oxoglutarate + L-Aspartate ⇌ L-Glutamate + Oxaloacetate  (cytosol)
   Genes: gvh:HMPREF9231_1230

5. Glutamate-Ammonia Ligase (rxn19836_c), EC 6.3.1.2
   ATP + NH3 + L-Glutamate → ADP + Phosphate + L-Glutamine + H+  (cytosol)
   Genes: gvg:HMPREF0421_20521 or gvg:HMPREF0421_20432

6. GLUN (rxn30680_c), EC 3.5.1.2, 3.5.1.38, 6.3.5.4
   H2O + L-Glutamine → NH3 + L-Glutamate  (cytosol)
   Genes: haxi:HAALTHF_04080n or gvg:HMPREF0421_20757 or gvg:HMPREF0421_20758

7. Glucosamine--Fructose-6-Phosphate Aminotransferase (Isomerizing) (rxn32371_c), EC 2.6.1.16
   L-Glutamine + D-fructose-6-phosphate ⇌ L-Glutamate + D-Glucosamine phosphate  (cytosol)
   Genes: gvg:HMPREF0421_20924

8. GOGAT (rxn27889_c), EC 1.4.1.13
   NADP + 2 L-Glutamate ⇌ NADPH + 2-Oxoglutarate + L-Glutamine + H+  (cytosol)
   Genes: dps:DP0632 or pho:PH0876

9. Glutamate Dehydrogenase 2 (rxn27887_c), EC 1.4.1.3, 1.4.1.4
   H2O + NADP + L-Glutamate ⇌ NADPH + NH3 + 2-Oxoglutarate + H+  (cytosol)
   Genes: dps:DP0632 or pho:PH0876

10. ALT (rxn38029_c), EC 2.6.1.2
   2-Oxoglutarate + L-Alanine ⇌ Pyruvate + L-Glutamate  (cytosol)
   Genes: gvh:HMPREF9231_0108 or gvg:HMPREF0421_20798

Genes: gvg:HMPREF0421_20588, gvg:HMPREF0421_20521, gvg:HMPREF0421_20432, gvh:HMPREF9231_0962, haxi:HAALTHF_04080n, gvg:HMPREF0421_20757, gvg:HMPREF0421_20758, frc:KX01_641, gvg:HMPREF0421_20924, dps:DP0632, pho:PH0876, gvh:HMPREF9231_0108, gvg:HMPREF0421_20798, gvh:HMPREF9231_1230